One subsystem of Betaproteobacteria_bacterium (AuReMe/HoloInteract), a genome-scale metabolic model of Betaproteobacteria bacterium: 18 reactions and 4 genes.

1. acetoacetyl-[acyl-carrier protein] reductase
   an acetoacetyl-[acp] + NADPH + H+ => a (3R)-3-hydroxybutanoyl-[acp] + NADP+  (cytosol)
   Genes: (IPN24_14065) or (IPN24_05075)

2. (3R)-3-hydroxybutanoyl-[acyl-carrier-protein] hydratase
   a (3R)-3-hydroxybutanoyl-[acp] => H2O + a (2E)-but-2-enoyl-[acp]  (cytosol)
   Genes: IPN24_14910

3. crotonyl-[acyl-carrier protein] reductase (NADP)
   a (2E)-but-2-enoyl-[acp] + NADPH + H+ => a butanoyl-[acp] + NADP+  (cytosol)
   Genes: IPN24_19870

4. 3-hydroxyhexanoyl-[acyl-carrier protein] reductase
   a 3-oxohexanoyl-[acp] + NADPH + H+ => a (3R)-3-hydroxyhexanoyl-[acp] + NADP+  (cytosol)
   Genes: (IPN24_14065) or (IPN24_05075)

5. 3-hydroxyacyl-ACP dehydratase FabZ
   a (3R)-3-hydroxyhexanoyl-[acp] => a (2E)-hex-2-enoyl-[acp] + H2O  (cytosol)
   Genes: IPN24_14910

6. trans hex-2-enoyl-[acp] reductase
   a (2E)-hex-2-enoyl-[acp] + NADPH + H+ => a hexanoyl-[acp] + NADP+  (cytosol)
   Genes: IPN24_19870

7. 3-oxo-octanoyl-[acyl-carrier protein] reductase
   a 3-oxooctanoyl-[acp] + NADPH + H+ => a (3R)-3-hydroxyoctanoyl-[acp] + NADP+  (cytosol)
   Genes: (IPN24_14065) or (IPN24_05075)

8. 3-hydroxyacyl-ACP dehydratase FabZ
   a (3R)-3-hydroxyoctanoyl-[acp] => a (2E)-oct-2-enoyl-[acp] + H2O  (cytosol)
   Genes: IPN24_14910

9. trans oct-2-enoyl-[acyl-carrier protein] reductase
   a (2E)-oct-2-enoyl-[acp] + NADPH + H+ => an octanoyl-[acp] + NADP+  (cytosol)
   Genes: IPN24_19870

10. 3-oxo-decanoyl-[acyl-carrier protein] reductase
   a 3-oxodecanoyl-[acp] + NADPH + H+ => a (3R)-3-hydroxydecanoyl-[acp] + NADP+  (cytosol)
   Genes: (IPN24_14065) or (IPN24_05075)

11. 3-hydroxyacyl-ACP dehydratase FabZ
   a (3R)-3-hydroxydecanoyl-[acp] => a (2E)-dec-2-enoyl-[acp] + H2O  (cytosol)
   Genes: IPN24_14910

12. trans-Δ2-decenoyl-[acp]reductase
   a (2E)-dec-2-enoyl-[acp] + NADPH + H+ => a decanoyl-[acp] + NADP+  (cytosol)
   Genes: IPN24_19870

13. 3-oxo-dodecanoyl-[acyl-carrier protein] reductase
   a 3-oxododecanoyl-[acp] + NADPH + H+ => a (3R)-3-hydroxydodecanoyl-[acp] + NADP+  (cytosol)
   Genes: (IPN24_14065) or (IPN24_05075)

14. 3-hydroxyacyl-ACP dehydratase FabZ
   a (3R)-3-hydroxydodecanoyl-[acp] => a (2E)-dodec-2-enoyl-[acp] + H2O  (cytosol)
   Genes: IPN24_14910

15. trans dodec-2-enoyl-[acyl-carrier protein] reductase
   a (2E)-dodec-2-enoyl-[acp] + NADPH + H+ => a dodecanoyl-[acp] + NADP+  (cytosol)
   Genes: IPN24_19870

16. 3-oxo-meristoyl-[acyl-carrier protein] reductase
   a 3-oxotetradecanoyl-[acp] + NADPH + H+ => a (3R)-3-hydroxytetradecanoyl-[acp] + NADP+  (cytosol)
   Genes: (IPN24_14065) or (IPN24_05075)

17. 3-hydroxyacyl-ACP dehydratase FabZ
   a (3R)-3-hydroxytetradecanoyl-[acp] => a (2E)-tetradec-2-enoyl-[acp] + H2O  (cytosol)
   Genes: IPN24_14910

18. trans tetradec-2-enoyl-[acyl-carrier-protein] reductase
   a (2E)-tetradec-2-enoyl-[acp] + NADPH + H+ => a myristoyl-[acp] + NADP+  (cytosol)
   Genes: IPN24_19870

Subsystem: tetradecanoate biosynthesis (mitochondria)